2047.689 (emmamglass/Bacterial_Pathogens_GENRE_Database): Steroid degradation
Organism: Rothia dentocariosa
3 reactions and 3 genes.
The model file names no subsystems; reactions are grouped by the subsystem or pathway that their identifiers have in BiGG, VMH, KEGG or MetaCyc, so a group may be only a fragment of its pathway.
Identifiers like mle:ML1942 are KEGG genes, often of other species, which seem to stand in for this genome's matching genes.

- Cholesterol + NAD <-> Cholestenone + NADH + H+ in the cytosol. Cholesterol:Nad+ 3-Oxidoreductase (EC 1.1.1.145, 5.3.3.1), encoded by mle:ML1942.
- 5-Androstene-3,17-dione <-> Androstenedione in the cytosol. 5-androstene-3,17-dione delta5-delta4-isomerase (EC 5.3.3.1), encoded by bstl:BBJ41_27575.
- 1,4-Androstadiene-3,17-dione + NADH + O2 + H+ -> 9alpha-Hydroxyandrosta-1,4-diene-3,17-dione + H2O + NAD in the cytosol. Androsta-1,4-Diene-3,17-Dione,Nadh:Oxygen Oxidoreductase (9Alpha-Hydroxylating) (EC 1.14.13.142), encoded by mgi:Mflv_2468.